Organism: Saccharomyces cerevisiae
Category: Metabolic

## Description
The biosynthesis of cardiolipin (CL) begins in the endoplasmic reticulum. Glycerone phosphate interacts with an NADPH resulting in the release of NADP and glycerol 3-phosphate. Glycerol 3-phosphate reacts with glycerol-3-phosphate O-acyltransferase resulting in the release of 1-acyl-sn-glycerol 3-phosphate (lysophosphatidic acid or LysoPA). The resulting compound reacts with an acyl-CoA via lysophosphatidate acyltransferase, resulting in the release of a phosphatidic acid (PA or 1,2-diacyl-sn-glycerol 3-phosphate). Phosphatidic acid is transported to the mitochondrial outer membrane. Once in, it gets transported into the mitochondrial inner membrane. The phosphatidic acid reacts with cytidine triphosphate through a phosphatidate cytidyltransferase resulting in the release of a CDP-diacylglycerol (CDP-DG). The resulting compound reacts with a glycerol 3-phosphate through a CDP-diacylglycerol-glycerol-3-phosphate 3-phosphatidyltransferase resulting in the release of cytidine monophosphate and phosphatidylglycerophosphate (PGP). PGP reacts with phosphatidylglycerophosphatase GEP4 resulting in the release of phosphatidylglycerol (PG). PG reacts with a CDP-DG through a cardiolipin synthase resulting in the release of CL and cytidine monophosphate. Cardiolipin remodelling begins with the removal of an acyl chain to form 1-monolysocardiolipin (1-MLCL) via the lipase Cld1p. This is followed by the enzyme Taz1p transferring an acyl chain from a phospholipid (e.g. phosphatidylcholine) to reform cardiolipin.

## Reactions
1. Hydrogen Ion + Glycerone phosphate + NADPH => NADP + Glycerol 3-phosphate
2. (2E)-Hexadecenoyl-CoA + Glycerol 3-phosphate => Coenzyme A + 1-palmitoylglycerol 3-phosphate; enzyme: Glycerol-3-phosphate O-acyltransferase (GPT2, SCT1)
3. Palmityl-CoA + 1-palmitoylglycerol 3-phosphate => Coenzyme A + PA(15:1(9Z)/15:1(9Z)); enzyme: oleoyl-CoA: lysophosphatidate acyltransferase (LOA1, ALE1, TGL4, SLC1, TGL5)
4. Transport: PA(15:1(9Z)/15:1(9Z)) [Mitochondrial Outer Membrane] => PA(15:1(9Z)/15:1(9Z)) [Inner Membrane]; transporter: Ups1/Mdm35p heterodimer (UPS1, MDM35)
5. Transport: PA(15:1(9Z)/15:1(9Z)) [Endoplasmic Reticulum] => PA(15:1(9Z)/15:1(9Z)) [Mitochondrial Outer Membrane]; transporter: ERMES COMPLEX (MMM1, MDM12, MDM10, MDM34)
6. Cytidine triphosphate + Hydrogen Ion + PA(15:1(9Z)/15:1(9Z)) => CDP-DG(15:1(9Z)/15:1(9Z)) + Pyrophosphate; enzyme: Phosphatidate cytidylyltransferase (CDS1, TAM41); EC 2.7.7.41
7. CDP-DG(15:1(9Z)/15:1(9Z)) + Glycerol 3-phosphate => PGP(15:1(9Z)/15:1(9Z)) + Cytidine monophosphate + Hydrogen Ion; enzyme: CDP-diacylglycerol--glycerol-3-phosphate 3-phosphatidyltransferase (PGS1); EC 2.7.8.5
8. PGP(15:1(9Z)/15:1(9Z)) + Water => PG(15:1(9Z)/15:1(9Z)) + Phosphate; enzyme: Phosphatidylglycerophosphatase GEP4, mitochondrial (GEP4); EC 3.1.3.27
9. PG(15:1(9Z)/15:1(9Z)) + CDP-DG(15:1(11Z)/15:1(11Z)) => Cytidine monophosphate + Hydrogen Ion + CL(15:1(9Z)/15:1(9Z)/15:1(11Z)/15:1(11Z)); enzyme: Cardiolipin synthase (CMP-forming) (CRD1); EC 2.7.8.41
10. CL(15:1(9Z)/15:1(9Z)/15:1(11Z)/15:1(11Z)) => CL(15:1(9Z)/15:1(9Z)/15:1(11Z)/15:1(11Z)) (the change is not specified)
11. CL(15:1(9Z)/15:1(9Z)/15:1(11Z)/15:1(11Z)) => 1-MLCL(0:0/16:0/16:0/16:0); enzyme: lipase Cldp1 (CENPK1137D_3078)
12. 1-MLCL(0:0/16:0/16:0/16:0) => 2-MLCL(16:0/16:0/16:0/0:0)
13. 2-MLCL(16:0/16:0/16:0/0:0) => 2-MLCL(16:0/16:0/16:0/0:0) (the change is not specified)
14. 2-MLCL(16:0/16:0/16:0/0:0) => CL(15:1(9Z)/15:1(9Z)/15:1(11Z)/15:1(11Z)); enzyme: transacylase Taz1p (CENPK1137D_1833)

## Proteins
Glycerol-3-phosphate O-acyltransferase 2 (GPT2, P36148); Glycerol-3-phosphate O-acyltransferase 1 (SCT1, P32784); acyl-CoA:lyso-phospholipid acyltransferase (ALE1, Q08548); Probable 1-acyl-sn-glycerol-3-phosphate acyltransferase (SLC1, P33333); Lipase 4 (TGL4, P36165); Lysophosphatidic acid:oleoyl-CoA acyltransferase 1 (LOA1, Q06508); Lipase 5 (TGL5, Q12043); CDP-diacylglycerol--glycerol-3-phosphate 3-phosphatidyltransferase (PGS1, P25578); Phosphatidate cytidylyltransferase, mitochondrial (TAM41, P53230); Phosphatidylglycerophosphatase GEP4, mitochondrial (GEP4, P38812); Protein UPS1, mitochondrial (UPS1, Q05776); Mitochondrial distribution and morphology protein 34 (MDM34, P53083); Phosphatidate cytidylyltransferase (CDS1, P38221); Mitochondrial distribution and morphology protein 35 (MDM35, O60200); Maintenance of mitochondrial morphology protein 1 (MMM1, P41800); Mitochondrial distribution and morphology protein 10 (MDM10, P18409); Mitochondrial distribution and morphology protein 12 (MDM12, Q92328); Cardiolipin synthase (CMP-forming) (CRD1, Q07560); lipase Cldp1 (CENPK1137D_3078, N1P9W4); transacylase Taz1p (CENPK1137D_1833, N1NWI7)

## Metabolites
(2E)-Hexadecenoyl-CoA; 1-MLCL(0:0/16:0/16:0/16:0); 1-palmitoylglycerol 3-phosphate; 2-MLCL(16:0/16:0/16:0/0:0); CDP-DG(15:1(11Z)/15:1(11Z)); CDP-DG(15:1(9Z)/15:1(9Z)); CL(15:1(9Z)/15:1(9Z)/15:1(11Z)/15:1(11Z)); Coenzyme A; Cytidine monophosphate; Cytidine triphosphate; Glycerol 3-phosphate; Glycerone phosphate; Hydrogen Ion; NADP; NADPH; PA(15:1(9Z)/15:1(9Z)); PG(15:1(9Z)/15:1(9Z)); PGP(15:1(9Z)/15:1(9Z)); Palmityl-CoA; Phosphate; Pyrophosphate; Water

Pathway: Cardiolipin Biosynthesis CL(15:1(9Z)/15:1(9Z)/15:1(11Z)/15:1(11Z)) (SMP0011351, PW012209)